GCA_030296915.1 (dienerlab/2026_strain_course): trehalose biosynthesis IV
Organism: an organism or community that the file does not name
3 reactions and 1 gene.

1. Maltose alpha-D-glucosylmutase, EC 5.4.99.16
   Maltose <-> TRHL  (cytosol)
   Genes: AP028031_1_113

2. Maltose alpha-D-glucosylmutase, EC 5.4.99.16
   alpha-Maltose <-> TRHL  (cytosol)
   Genes: AP028031_1_113

3. Maltose alpha-D-glucosylmutase, EC 5.4.99.16
   beta-Maltose <-> TRHL  (cytosol)
   Genes: AP028031_1_113